One subsystem of Prevotella copri CB7 DSM 18205 (petemeng/metagenomics-best-practices), a genome-scale metabolic model of Segatella copri DSM 18205: 19 reactions and 31 genes.
The model file names no subsystems; reactions are grouped by the subsystem or pathway that their identifiers have in BiGG, VMH, KEGG or MetaCyc, so a group may be only a fragment of its pathway.

- D-Erythrose 4-phosphate + H2O + Phosphoenolpyruvate -> 2-Dehydro-3-deoxy-D-arabino-heptonate 7-phosphate + phosphate in the cytosol. 3-deoxy-D-arabino-heptulosonate 7-phosphate synthetase (EC 4.1.2.15), encoded by 537011.5.peg.3661. MetaNetX MNXR1486.
- 2-Dehydro-3-deoxy-D-arabino-heptonate 7-phosphate -> 3-Dehydroquinate + phosphate in the cytosol. 3-dehydroquinate synthase (EC 4.2.3.4), encoded by 537011.5.peg.110 or 537011.5.peg.3610. MetaNetX MNXR1594.
- 3-Dehydroquinate -> 3-Dehydroshikimate + H2O in the cytosol. 3-dehydroquinate dehydratase, irreversible (EC 4.2.1.10), encoded by 537011.5.peg.1937 or 537011.5.peg.4276. MetaNetX MNXR55233.
- 3-Dehydroshikimate + H+ + NADPH <-> NADP+ + Shikimate in the cytosol. shikimate dehydrogenase (EC 1.1.1.25), encoded by 537011.5.peg.3558 or 537011.5.peg.59. MetaNetX MNXR55917.
- ATP + Shikimate -> ADP + H+ + Shikimate 5-phosphate in the cytosol. shikimate kinase (EC 2.7.1.71), encoded by 537011.5.peg.5222 or 537011.5.peg.991. MetaNetX MNXR4842.
- Phosphoenolpyruvate + Shikimate 5-phosphate <-> 5-O-(1-Carboxyvinyl)-3-phosphoshikimate + phosphate in the cytosol. 3-phosphoshikimate 1-carboxyvinyltransferase (EC 2.5.1.19), encoded by 537011.5.peg.366 or 537011.5.peg.5091. MetaNetX MNXR4464.
- 5-O-(1-Carboxyvinyl)-3-phosphoshikimate -> chorismate + phosphate in the cytosol. chorismate synthase (EC 4.2.3.5), encoded by 537011.5.peg.2325 or 537011.5.peg.3052. MetaNetX MNXR1160.
- chorismate + L-glutamine -> anthranilate + L-glutamate + H+ + Pyruvate in the cytosol. anthranilate synthase (EC 4.1.3.27), encoded by (537011.5.peg.2763 and 537011.5.peg.2764) or (537011.5.peg.385 and 537011.5.peg.386). MetaNetX MNXR32743.
- anthranilate + 5-Phospho-alpha-D-ribose 1-diphosphate -> Diphosphate + N-(5-Phospho-D-ribosyl)anthranilate in the cytosol. anthranilate phosphoribosyltransferase (EC 2.4.2.18), encoded by 537011.5.peg.2757 or 537011.5.peg.391. MetaNetX MNXR68365.
- 2-Oxoglutarate + L-phenylalanine <-> L-glutamate + keto-phenylpyruvate in the cytosol. Phenylalanine Transaminase (EC 2.6.1.1, 2.6.1.42, 2.6.1.5, 2.6.1.57, 2.6.1.58, 2.6.1.9), encoded by 537011.5.2151.peg or 537011.5.3041.peg. Rhea 25155; KEGG R00694; MetaNetX MNXR102631.
- 2-Oxoglutarate + L-tyrosine <-> 3-(4-hydroxyphenyl)pyruvate + L-glutamate in the cytosol. Tyrosine Transaminase (EC 2.6.1.1, 2.6.1.5, 2.6.1.57, 2.6.1.9), encoded by 537011.5.2151.peg or 537011.5.3041.peg. KEGG R00734; MetaNetX MNXR105000.
- chorismate -> Prephenate in the cytosol. chorismate mutase (EC 5.4.99.5), encoded by 537011.5.peg.3661. MetaNetX MNXR1159.
- NAD+ + Prephenate -> 3-(4-hydroxyphenyl)pyruvate + CO2 + NADH in the cytosol. prephenate dehydrogenase (EC 1.3.1.12), encoded by 537011.5.peg.1320 or 537011.5.peg.3662. MetaNetX MNXR4402.
- NADP+ + Prephenate -> 3-(4-hydroxyphenyl)pyruvate + CO2 + NADPH in the cytosol. PrephenateNADP+ oxidoreductase(decarboxylating) (EC 1.3.1.13), encoded by 537011.5.peg.1320 or 537011.5.peg.3662. MetaNetX MNXR4403.
- H+ + Prephenate -> CO2 + H2O + keto-phenylpyruvate in the cytosol. prephenate dehydratase (EC 4.2.1.51), encoded by 537011.5.peg.1294 or 537011.5.peg.3659. MetaNetX MNXR4404.
- 1-(2-Carboxyphenylamino)-1-deoxy-D-ribulose 5-phosphate + H+ -> C-(3-Indolyl)-glycerol 3-phosphate + CO2 + H2O in the cytosol. indole-3-glycerol-phosphate synthase (EC 4.1.1.48), encoded by 537011.5.peg.2758 or 537011.5.peg.390. MetaNetX MNXR3091.
- C-(3-Indolyl)-glycerol 3-phosphate + L-serine -> Glyceraldehyde 3-phosphate + H2O + L-tryptophan in the cytosol. tryptophan synthase (indoleglycerol phosphate) (EC 4.2.1.20), encoded by (537011.5.peg.2761 and 537011.5.peg.2762) or (537011.5.peg.387 and 537011.5.peg.388). MetaNetX MNXR7565.
- C-(3-Indolyl)-glycerol 3-phosphate -> Glyceraldehyde 3-phosphate + Indole in the cytosol. tryptophan synthase (indoleglycerol phosphate) (EC 4.1.2.8, 4.2.1.20), encoded by (537011.5.peg.2761 and 537011.5.peg.2762) or (537011.5.peg.387 and 537011.5.peg.388).
- Indole + L-serine -> H2O + L-tryptophan in the cytosol. tryptophan synthase (indole) (EC 4.2.1.122, 4.2.1.20), encoded by (537011.5.peg.2761 and 537011.5.peg.2762) or (537011.5.peg.387 and 537011.5.peg.388).

Genes: 537011.5.peg.2757, 537011.5.peg.391, 537011.5.peg.2763, 537011.5.peg.2764, 537011.5.peg.385, 537011.5.peg.386, 537011.5.peg.3661, 537011.5.peg.2325, 537011.5.peg.3052, 537011.5.peg.110, 537011.5.peg.3610, 537011.5.peg.1937, 537011.5.peg.4276, 537011.5.peg.2758, 537011.5.peg.390, 537011.5.2151.peg, 537011.5.3041.peg, 537011.5.peg.1320, 537011.5.peg.3662, 537011.5.peg.1294, 537011.5.peg.3659, 537011.5.peg.366, 537011.5.peg.5091, 537011.5.peg.3558, 537011.5.peg.59, 537011.5.peg.5222, 537011.5.peg.991, 537011.5.peg.2761, 537011.5.peg.2762, 537011.5.peg.387, 537011.5.peg.388

Subsystem: Tyrosine, Tryptophan, and Phenylalanine Metabolism